bin64.mdl (vicru93/Community-scale-metabolic-modelling-in-AD): Thiamine metabolism
Organism: an organism or community that the file does not name
5 reactions and 8 genes.
The model file names no subsystems; reactions are grouped by the subsystem or pathway that their identifiers have in BiGG, VMH, KEGG or MetaCyc, so a group may be only a fragment of its pathway.

reaction | equation | compartment | EC | gene rule | PMID
ATP:thiamine diphosphotransferase | ATP + Thiamin → AMP + TPP + H+ | cytosol | 2.7.6.2 | bin64.fa_assembly.RAST.CDS.974 and bin64.fa_assembly.RAST.CDS.974_mRNA | -
1-Deoxy-D-xylulose-5-phosphate pyruvate-lyase (carboxylating) | Pyruvate + H+ + Glyceraldehyde3-phosphate → CO2 + 1-deoxy-D-xylulose5-phosphate | cytosol | 2.2.1.7 | bin64.fa_assembly.RAST.CDS.635 and bin64.fa_assembly.RAST.CDS.635_mRNA | -
ATP:4-methyl-5-(2-hydroxyethyl)-thiazole 2-phosphotransferase | ATP + 4-Methyl-5--2-hydroxyethyl-thiazole → ADP + H+ + 4-Methyl-5--2-phosphoethyl-thiazole | cytosol | 2.7.1.50 | bin64.fa_assembly.RAST.CDS.1621_mRNA and bin64.fa_assembly.RAST.CDS.1621 | -
2-methyl-4-amino-5-hydroxymethylpyrimidine-diphosphate:4-methyl-5-(2-phosphoethyl)-thiazole 2-methyl-4-aminopyridine-5-methenyltransferase | 4-Methyl-5--2-phosphoethyl-thiazole + 4-Amino-2-methyl-5-diphosphomethylpyrimidine → PPi + Thiamine phosphate | cytosol | 2.5.1.3 | bin64.fa_assembly.RAST.CDS.1622_mRNA and bin64.fa_assembly.RAST.CDS.1622 | -
thiamine-phosphate diphosphorylase | 2 H+ + 4-Amino-2-methyl-5-diphosphomethylpyrimidine + 2-(2-Carboxy-4-methylthiazol-5-yl)ethyl phosphate → CO2 + PPi + Thiamine phosphate | cytosol | 2.5.1.3 | bin64.fa_assembly.RAST.CDS.1622_mRNA and bin64.fa_assembly.RAST.CDS.1622 | -